Phenylalanine, tyrosine and tryptophan biosynthesis in Pelodictyon luteolum DSM 273
Subsystem of KBase model GCF_000012485.1, a genome-scale metabolic model of Pelodictyon luteolum DSM 273. It holds 18 reactions and 16 genes.
The model file names no subsystems; reactions are grouped by the subsystem or pathway that their identifiers have in BiGG, VMH, KEGG or MetaCyc, so a group may be only a fragment of its pathway.

- ATP + Shikimate <-> ADP + H+ + 3-phosphoshikimate in the cytosol. ATP:shikimate 3-phosphotransferase (EC 2.7.1.71), encoded by PLUT_RS07285.
- Phosphoenolpyruvate + 3-phosphoshikimate <-> Phosphate + 5-O--1-Carboxyvinyl-3-phosphoshikimate in the cytosol. Phosphoenolpyruvate:3-phosphoshikimate 5-O-(1-carboxyvinyl)-transferase (EC 2.5.1.19), encoded by PLUT_RS01475.
- 5-O--1-Carboxyvinyl-3-phosphoshikimate -> Phosphate + Chorismate in the cytosol. 5-O-(1-Carboxyvinyl)-3-phosphoshikimate phosphate-lyase (chorismate-forming) (EC 4.2.3.5), encoded by PLUT_RS07440.
- L-Glutamine + Chorismate -> Pyruvate + L-Glutamate + H+ + Anthranilate in the cytosol. Chorismate pyruvate-lyase (amino-accepting) (EC 4.1.3.27), encoded by PLUT_RS07605 and PLUT_RS01840.
- Anthranilate + PRPP -> PPi + H+ + N-5-phosphoribosyl-anthranilate in the cytosol. N-(5-Phospho-D-ribosyl)anthranilate:pyrophosphate phosphoribosyl-transferase (EC 2.4.2.18), encoded by PLUT_RS08300.
- N-5-phosphoribosyl-anthranilate <-> 1-(2-carboxyphenylamino)-1-deoxyribulose 5-phosphate in the cytosol. N-(5-Phospho-beta-D-ribosyl)anthranilate ketol-isomerase (EC 5.3.1.24), encoded by PLUT_RS03495.
- H+ + 1-(2-carboxyphenylamino)-1-deoxyribulose 5-phosphate -> H2O + CO2 + Indoleglycerol phosphate in the cytosol. 1-(2-Carboxyphenylamino)-1-deoxy-D-ribulose-5-phosphate carboxy-lyase(cyclizing) (EC 4.1.1.48), encoded by PLUT_RS08530.
- Indoleglycerol phosphate <-> Glyceraldehyde3-phosphate + indol in the cytosol. (1S,2R)-1-C-(indol-3-yl)glycerol 3-phosphate D-glyceraldehyde-3-phosphate-lyase (EC 4.1.2.8, 4.2.1.20), encoded by PLUT_RS02830 and PLUT_RS02780.
- L-Serine + indol -> H2O + L-Tryptophan in the cytosol. L-serine hydro-lyase (adding indole; L-tryptophan-forming) (EC 4.2.1.122, 4.2.1.20), encoded by PLUT_RS02830 and PLUT_RS02780.
- NH3 + Chorismate -> H2O + Pyruvate + H+ + Anthranilate in the cytosol. chorismate pyruvate-lyase (amino-accepting; anthranilate-forming) (EC 4.1.3.27), encoded by PLUT_RS07605 and PLUT_RS01840.
- Chorismate -> Prephenate in the cytosol. Chorismate pyruvatemutase (EC 5.4.99.5), no gene assigned.
- NAD + Prephenate -> NADH + CO2 + p-hydroxyphenylpyruvate in the cytosol. Prephenate:NAD+ oxidoreductase(decarboxylating) (EC 1.3.1.12), encoded by PLUT_RS10590.
- NADP + Prephenate -> NADPH + CO2 + p-hydroxyphenylpyruvate in the cytosol. Prephenate:NADP+ oxidoreductase(decarboxylating) (EC 1.3.1.13), encoded by PLUT_RS10590.
- H+ + Prephenate -> H2O + CO2 + Phenylpyruvate in the cytosol. prephenate hydro-lyase (decarboxylating; phenylpyruvate-forming) (EC 4.2.1.51, 4.2.1.91), encoded by PLUT_RS08500.
- NADP + Shikimate <-> NADPH + H+ + 3-Dehydroshikimate in the cytosol. Shikimate:NADP+ 3-oxidoreductase (EC 1.1.1.25, 1.1.1.282), encoded by PLUT_RS02500.
- H2O + Phosphoenolpyruvate + D-Erythrose4-phosphate -> Phosphate + DAHP in the cytosol. Phosphoenolpyruvate:D-erythrose-4-phosphate C-(1-carboxyvinyl)transferase (phosphate hydrolysing, 2-carboxy-2-oxoethyl-forming) (EC 2.5.1.54, 4.1.2.15), encoded by PLUT_RS06090.
- DAHP -> Phosphate + 5-Dehydroquinate in the cytosol. 2-Dehydro-3-deoxy-D-arabino-heptonate 7-phosphate phosphate-lyase (cyclyzing) (EC 4.2.3.4), encoded by PLUT_RS07290.
- 5-Dehydroquinate -> H2O + 3-Dehydroshikimate in the cytosol. 3-Dehydroquinate hydro-lyase (EC 4.2.1.10), encoded by PLUT_RS04875.

Genes: PLUT_RS02830, PLUT_RS02780, PLUT_RS07285, PLUT_RS10590, PLUT_RS07290, PLUT_RS07605, PLUT_RS01840, PLUT_RS02500, PLUT_RS08500, PLUT_RS07440, PLUT_RS03495, PLUT_RS08300, PLUT_RS01475, PLUT_RS04875, PLUT_RS06090, PLUT_RS08530